One subsystem of Path2Models BMID000000142781, a genome-scale metabolic model of Pseudanabaena sp. PCC 7367: 3 reactions and 4 genes.
The model assigns no subsystems; reactions are grouped by the KEGG pathway of their KEGG reaction, so a group may be only a fragment of its pathway. Arrows are two-way because the pipeline did not curate directions.

1. NAD-dependent threonine 4-phosphate dehydrogenase, EC 1.1.1.262
   2 H(+) + NADH(2-) + (2S)-2-amino-3-oxo-4-(phosphonatooxy)butanoate <-> 4-(phosphonooxy)-L-threonine + NAD(+)  (intracellular)
   Genes: Pse7367_3649

2. O-Phospho-4-hydroxy-L-threonine phospho-lyase (adding water), EC 4.2.3.1
   H2O + 4-(phosphonooxy)-L-threonine <-> 4-hydroxy-L-threonine + phosphate  (intracellular)
   Genes: Pse7367_0712 or Pse7367_1217

3. pyridoxine 5'-phosphate synthase, EC 2.6.99.2
   H(+) + 2 H2O + pyridoxine 5'-phosphate(2-) + phosphate <-> 3-ammonio-2-oxopropyl phosphate(1-) + 1-deoxy-D-xylulose 5-phosphate(2-)  (intracellular)
   Genes: Pse7367_1331

Subsystem: Vitamin B6 metabolism